isoleucinebiosynthesisI(fromthreonine), isoleucinebiosynthesisIV in an organism or community that the file does not name
Subsystem of PlantCoreMetabolism v2.0.0 (cropsinsilico/tissue-specific-FBA-models), a genome-scale metabolic model of an organism or community that the file does not name. It holds 3 reactions.

1. ACETOOHBUTSYN-RXN:Acetolactate synthase, EC 2.2.1.6
   2-OXOBUTANOATE + Pyruvate + H+ => CARBON-DIOXIDE + 2-ACETO-2-HYDROXY-BUTYRATE  (plastid)

2. ACETOOHBUTREDUCTOISOM-RXN:Ketol-acid reductoisomerase, EC 1.1.1.86
   NADPH + 2-ACETO-2-HYDROXY-BUTYRATE + H+ => 1-KETO-2-METHYLVALERATE + NADP  (plastid)

3. DIHYDROXYMETVALDEHYDRAT-RXN:Dihydroxy-acid dehydratase, EC 4.2.1.9
   1-KETO-2-METHYLVALERATE => H2O + 2-KETO-3-METHYL-VALERATE  (plastid)